One subsystem of Lactobacillus plantarum strain P42 (Tjmoutinho/Lactobacillus), a genome-scale metabolic model of Lactiplantibacillus plantarum: 16 reactions and 13 genes.
The model file names no subsystems; reactions are grouped by the subsystem or pathway that their identifiers have in BiGG, VMH, KEGG or MetaCyc, so a group may be only a fragment of its pathway.

reaction | equation | compartment | EC | gene rule | PMID
ATP:shikimate 3-phosphotransferase | ATP + Shikimate ⇌ ADP + H+ + 3-phosphoshikimate | cytosol | 2.7.1.71 | 1590_._329_._peg_._886 | -
Phosphoenolpyruvate:3-phosphoshikimate 5-O-(1-carboxyvinyl)-transferase | Phosphoenolpyruvate + 3-phosphoshikimate → Phosphate + 5-O--1-Carboxyvinyl-3-phosphoshikimate | cytosol | 2.5.1.19 | - | -
5-O-(1-Carboxyvinyl)-3-phosphoshikimate phosphate-lyase (chorismate-forming) | 5-O--1-Carboxyvinyl-3-phosphoshikimate → Phosphate + Chorismate | cytosol | 4.2.3.5 | 1590_._329_._peg_._890 | -
Chorismate pyruvate-lyase (amino-accepting) | L-Glutamine + Chorismate → Pyruvate + L-Glutamate + H+ + Anthranilate | cytosol | 4.1.3.27 | 1590_._329_._peg_._633 | -
N-(5-Phospho-D-ribosyl)anthranilate:pyrophosphate phosphoribosyl-transferase | Anthranilate + PRPP → PPi + H+ + N-5-phosphoribosyl-anthranilate | cytosol | 2.4.2.18 | 1590_._329_._peg_._635 | -
N-(5-Phospho-beta-D-ribosyl)anthranilate ketol-isomerase | N-5-phosphoribosyl-anthranilate ⇌ 1-(2-carboxyphenylamino)-1-deoxyribulose 5-phosphate | cytosol | 5.3.1.24 | 1590_._329_._peg_._637 | -
1-(2-Carboxyphenylamino)-1-deoxy-D-ribulose-5-phosphate carboxy-lyase(cyclizing) | H+ + 1-(2-carboxyphenylamino)-1-deoxyribulose 5-phosphate → H2O + CO2 + Indoleglycerol phosphate | cytosol | 4.1.1.48 | 1590_._329_._peg_._636 | -
(1S,2R)-1-C-(indol-3-yl)glycerol 3-phosphate D-glyceraldehyde-3-phosphate-lyase | Indoleglycerol phosphate ⇌ Glyceraldehyde3-phosphate + indol | cytosol | 4.1.2.8, 4.2.1.20 | 1590_._329_._peg_._638 and 1590_._329_._peg_._639 | -
L-serine hydro-lyase (adding indole; L-tryptophan-forming) | L-Serine + indol → H2O + L-Tryptophan | cytosol | 4.2.1.122, 4.2.1.20 | 1590_._329_._peg_._638 and 1590_._329_._peg_._639 | -
chorismate pyruvate-lyase (amino-accepting; anthranilate-forming) | NH3 + Chorismate → H2O + Pyruvate + H+ + Anthranilate | cytosol | 4.1.3.27 | 1590_._329_._peg_._633 | -
Prephenate:NAD+ oxidoreductase(decarboxylating) | NAD + Prephenate → NADH + CO2 + p-hydroxyphenylpyruvate | cytosol | 1.3.1.12 | 1590_._329_._peg_._887 | -
Prephenate:NADP+ oxidoreductase(decarboxylating) | NADP + Prephenate → NADPH + CO2 + p-hydroxyphenylpyruvate | cytosol | 1.3.1.13 | 1590_._329_._peg_._887 | -
Shikimate:NADP+ 3-oxidoreductase | NADP + Shikimate ⇌ NADPH + H+ + 3-Dehydroshikimate | cytosol | 1.1.1.25, 1.1.1.282 | 1590_._329_._peg_._139 | -
Phosphoenolpyruvate:D-erythrose-4-phosphate C-(1-carboxyvinyl)transferase (phosphate hydrolysing, 2-carboxy-2-oxoethyl-forming) | H2O + Phosphoenolpyruvate + D-Erythrose4-phosphate → Phosphate + DAHP | cytosol | 2.5.1.54, 4.1.2.15 | 1590_._329_._peg_._1366 | -
2-Dehydro-3-deoxy-D-arabino-heptonate 7-phosphate phosphate-lyase (cyclyzing) | DAHP → Phosphate + 5-Dehydroquinate | cytosol | 4.2.3.4 | 1590_._329_._peg_._1367 | -
3-Dehydroquinate hydro-lyase | 5-Dehydroquinate → H2O + 3-Dehydroshikimate | cytosol | 4.2.1.10 | 1590_._329_._peg_._137 | -

Subsystem: Phenylalanine, tyrosine and tryptophan biosynthesis